EMBL GEMs Pseudoxanthomonas mexicana CCH9 G4: Carbohydrates and related molecules
Organism: Pseudoxanthomonas mexicana CCH9 G4
4 reactions and 1 gene.
The model file names no subsystems; reactions are grouped by the subsystem or pathway that their identifiers have in BiGG, VMH, KEGG or MetaCyc, so a group may be only a fragment of its pathway.

1. FORAMD, EC 3.5.1.49
   H2O + Formamide => Formate + Ammonium  (cytosol)

2. Inositol catabolic reactions  lumped (INSCR)
   ATP + 2-Inosose => ADP + Dihydroxyacetone phosphate + 2 H+ + Malonate semialdehyde  (cytosol)

3. Maltodextrin glucosidase  dextrin (MLTG6)
   2 H2O + Dextrin => 2 D-Glucose  (cytosol)
   Genes: WP_062355186.1

4. B phosphoglucomutase (PGMT_B), EC 5.4.2.6
   Beta D glucose 6 phosphate <=> Beta D Glucose 1 phosphate  (cytosol)